One subsystem of Shewanella_SEED_model (YongNie-PKU/GSMM-models), a genome-scale metabolic model of an organism or community that the file does not name: 3 reactions and 4 genes.
The model file names no subsystems; reactions are grouped by the subsystem or pathway that their identifiers have in BiGG, VMH, KEGG or MetaCyc, so a group may be only a fragment of its pathway.

- H2O + 2-Oxocyclohexane-1-carbonyl-CoA <-> 2 H+ + Pimeloyl-CoA in the cytosol_0. rxn03871 (EC 3.1.2.-), encoded by AAN53076.1 or AAN55102.1.
- H+ + 4-Carboxymuconolactone -> CO2 + 3-oxoadipate-enol-lactone in the cytosol_0. 4-Carboxymuconolactone carboxy-lyase (EC 4.1.1.44), encoded by AAN53170.1.
- H2O + 3-oxoadipate-enol-lactone -> H+ + 3-Oxoadipate in the cytosol_0. 4-Carboxymethylbut-3-en-4-olide enol-lactonohydrolase (EC 3.1.1.24), encoded by AAN55504.1.

Subsystem: Benzoate degradation